Organism: Rattus norvegicus
Category: Metabolic

## Description
A triglyceride (TG, triacylglycerol, TAG, or triacylglyceride) is an ester derived from glycerol and three fatty acids. Triglycerides are the main constituents of body fat in humans and other animals, as well as vegetable fat. They are also present in the blood to enable the bidirectional transference of adipose fat and blood glucose from the liver, and are a major component of human skin oils (Wikipedia). De novo biosynthesis of triglycerides is also known as the phosphatidic acid pathway, and it is mainly associated with the liver and adipose tissue. All membrane-localized enzymes are coloured dark green in the image. First, dihydroxyacetone phosphate (or glycerone phosphate) from glycolysis is used by the cytosolic enzyme glycerol-3-phosphate dehydrogenase [NAD(+)] to synthesize sn-glycerol 3-phosphate. Second, the mitochondrial outer membrane enzyme glycerol-3-phosphate acyltransferase esterifies an acyl-group to the sn-1 position of sn-glycerol 3-phosphate to form 1-acyl-sn-glycerol 3-phosphate (lysophosphatidic acid or LPA). The next three steps are localized to the endoplasmic reticulum membrane. The enzyme 1-acyl-sn-glycerol-3-phosphate acyltransferase converts LPA into phosphatidic acid (1,2-diacyl-sn-glycerol 3-phosphate) by esterifying an acyl-group to the sn-2 position of the glycerol backbone. Next, magnesium-dependent phosphatidate phosphatase catalyzes the conversion of phosphatidic acid into diacylglycerol. Last, the enzyme diacylglycerol O-acyltransferase synthesizes triacylglycerol from diacylglycerol and a fatty acyl-CoA.

## Reactions and transport
1. NADH + Dihydroxyacetone phosphate + Hydrogen Ion => NAD + Glycerol 3-phosphate; enzyme: Glycerol-3-phosphate dehydrogenase [NAD(+)], cytoplasmic (Gpd1l)
2. Palmityl-CoA + Glycerol 3-phosphate => Coenzyme A + LPA(16:0/0:0); enzyme: Glycerol-3-phosphate acyltransferase 2, mitochondrial (Gpat2)
3. Transport: LPA(16:0/0:0) [Mitochondrial Outer Membrane] => LPA(16:0/0:0) [Endoplasmic Reticulum Membrane]
4. LPA(16:0/0:0) + gamma-Linolenoyl-CoA => Coenzyme A + PA(16:0/18:3(6Z,9Z,12Z)); enzyme: 1-acylglycerol-3-phosphate O-acyltransferase 1
5. PA(16:0/18:3(6Z,9Z,12Z)) + Water => DG(16:0/18:3(6Z,9Z,12Z)/0:0) + Phosphate; enzyme: Lipin 2
6. Osbondoyl-CoA + DG(16:0/18:3(6Z,9Z,12Z)/0:0) => Coenzyme A + TG(16:0/18:3(6Z,9Z,12Z)/22:5(4Z,7Z,10Z,13Z,16Z)); enzyme: Diacylglycerol O-acyltransferase (Dgat1)

## Linked pathways
Glycolysis via Dihydroxyacetone phosphate

## Proteins
Glycerol-3-phosphate dehydrogenase [NAD(+)] (Gpd1l, D3ZAP9); Glycerol-3-phosphate acyltransferase 2, mitochondrial (Gpat2, D3ZI76); 1-acylglycerol-3-phosphate O-acyltransferase 1; Lipin 2; Diacylglycerol O-acyltransferase 1 (Dgat1, Q9ERM3)

## Metabolites
Coenzyme A; DG(16:0/18:3(6Z,9Z,12Z)/0:0); Dihydroxyacetone phosphate; Glycerol 3-phosphate; Hydrogen Ion; LPA(16:0/0:0); NAD; NADH; Osbondoyl-CoA; PA(16:0/18:3(6Z,9Z,12Z)); Palmityl-CoA; Phosphate; TG(16:0/18:3(6Z,9Z,12Z)/22:5(4Z,7Z,10Z,13Z,16Z)); Water; gamma-Linolenoyl-CoA

Pathway: De Novo Triacylglycerol Biosynthesis TG(16:0/18:3(6Z,9Z,12Z)/22:5(4Z,7Z,10Z,13Z,16Z)) (SMP0089290, PW090310)